Pathway: Metabolic pathways - Pedobacter endophyticus (part 6 of 6)
KEGG pathway pex01100
Organism: Pedobacter endophyticus (Prokaryotes > Bacteria > Bacteroidota > Pedobacter)
The steps and any description are KEGG's general ones. This genome's genes are matched to them by orthology.

Further reactions
- Tetrahydrobiopterin <=> 7,8-Dihydrobiopterin. Tetrahydrobiopterin + NADP+ <=> 7,8-Dihydrobiopterin + NADPH + H+ (R11765, EC 1.5.1.3). Catalysed by dihydrofolate reductase: IZT61_20460.
- O-Acetyl-L-serine <=> S-Sulfo-L-cysteine. O-Acetyl-L-serine + Thiosulfate <=> S-Sulfo-L-cysteine + Acetate (R03132, EC 2.5.1.144). Catalysed by S-sulfo-L-cysteine synthase (O-acetyl-L-serine-dependent): cysM (IZT61_17610).
- Naringenin 7-O-beta-D-glucoside <=> Naringin. Naringin + H2O <=> Naringenin 7-O-beta-D-glucoside + beta-L-Rhamnose (R13064, EC 3.2.1.40). Catalysed by alpha-L-rhamnosidase: IZT61_02740, IZT61_02805, IZT61_06350, IZT61_07420.
- Naringenin <=> Naringenin 7-O-beta-D-glucoside. Naringenin 7-O-beta-D-glucoside + H2O <=> Naringenin + beta-D-Glucose (R13081, EC 3.2.1.21). Catalysed by beta-glucosidase: IZT61_02160, IZT61_03455, bglX; beta-glucosidase: IZT61_18645.
- N-Acetylneuraminate <=> N-Acetyl-D-mannosamine. N-Acetylneuraminate <=> N-Acetyl-D-mannosamine + Pyruvate (R01811, EC 4.1.3.3). Catalysed by N-acetylneuraminate lyase: IZT61_04605.
- (S)-4-Hydroxymandelonitrile <=> Dhurrin. Dhurrin + H2O <=> (S)-4-Hydroxymandelonitrile + beta-D-Glucose (R10035, EC 3.2.1.21). Catalysed by beta-glucosidase: IZT61_02160, IZT61_03455, bglX; beta-glucosidase: IZT61_18645.
- N-Acylsphingosine <=> Glucosylceramide. Glucosylceramide + H2O <=> D-Glucose + N-Acylsphingosine (R01498, EC 3.2.1.45). Catalysed by glucosylceramidase: IZT61_03430, IZT61_03870, IZT61_07235.
- Galactosylceramide <=> GM4. Galactosylceramide + N-Acetylneuraminate <=> GM4 + H2O (R04018, EC 3.2.1.18). Catalysed by sialidase-1: IZT61_04590.
- Galactosylceramide <=> Sulfatide. Sulfatide + H2O <=> Galactosylceramide + Sulfate (R04856, EC 3.1.6.1). Catalysed by arylsulfatase: IZT61_20310.
- Reduced FMN <=> Prenylated FMNH2. Dimethylallyl phosphate + Reduced FMN <=> Prenylated FMNH2 + Orthophosphate (R11225, EC 2.5.1.129). Catalysed by flavin prenyltransferase: IZT61_05610.
- L-Ribulose 5-phosphate <=> L-Ribulose. ATP + L-Ribulose <=> ADP + L-Ribulose 5-phosphate (R02439, EC 2.7.1.16). Catalysed by L-ribulokinase: IZT61_02225.
- Molybdoenzyme molybdenum cofactor <=> Cytidylyl molybdenum cofactor. Molybdoenzyme molybdenum cofactor + CTP <=> Cytidylyl molybdenum cofactor + Diphosphate (R11582, EC 2.7.7.76). Catalysed by molybdenum cofactor cytidylyltransferase: IZT61_05345.
- Propanoate <=> Propanoyl-CoA. ATP + Propanoate + CoA <=> AMP + Diphosphate + Propanoyl-CoA (R00925, EC 6.2.1.1). Catalysed by acetyl-CoA synthetase: acs.
- Propanoate <=> Propanoyl phosphate. ATP + Propanoate <=> ADP + Propanoyl phosphate (R01353, EC 2.7.2.1). Catalysed by acetate kinase: IZT61_21435.
- D-Tagatose 6-phosphate <=> D-Tagatose 1,6-bisphosphate. D-Tagatose 6-phosphate + ATP <=> D-Tagatose 1,6-bisphosphate + ADP (R03236, EC 2.7.1.11). Catalysed by 6-phosphofructokinase 1: pfkA.
- D-Tagatose 6-phosphate <=> D-Tagatose 1,6-bisphosphate. CTP + D-Tagatose 6-phosphate <=> CDP + D-Tagatose 1,6-bisphosphate (R03237, EC 2.7.1.11). Catalysed by 6-phosphofructokinase 1: pfkA.
- D-Tagatose 6-phosphate <=> D-Tagatose 1,6-bisphosphate. UTP + D-Tagatose 6-phosphate <=> UDP + D-Tagatose 1,6-bisphosphate (R03238, EC 2.7.1.11). Catalysed by 6-phosphofructokinase 1: pfkA.
- D-Tagatose 6-phosphate <=> D-Tagatose 1,6-bisphosphate. ITP + D-Tagatose 6-phosphate <=> IDP + D-Tagatose 1,6-bisphosphate (R03239, EC 2.7.1.11). Catalysed by 6-phosphofructokinase 1: pfkA.
- myo-Inositol 4-phosphate <=> myo-Inositol. myo-Inositol 4-phosphate + H2O <=> myo-Inositol + Orthophosphate (R01186, EC 3.1.3.25). Catalysed by myo-inositol-1(or 4)-monophosphatase: IZT61_03830.
- Agmatine <=> N-Carbamoylputrescine. Agmatine + H2O <=> N-Carbamoylputrescine + Ammonia (R01416, EC 3.5.3.12). Catalysed by agmatine deiminase: IZT61_08395.
- N-Carbamoylputrescine <=> Putrescine. N-Carbamoylputrescine + H2O <=> Putrescine + CO2 + Ammonia (R01152, EC 3.5.1.53). Catalysed by N-carbamoylputrescine amidase: IZT61_08400.
- L-Glutamate 5-semialdehyde <=> L-Glutamate. L-Glutamate 5-semialdehyde + NAD+ + H2O <=> L-Glutamate + NADH + H+ (R00245, EC 1.2.1.88). Catalysed by 1-pyrroline-5-carboxylate dehydrogenase: pruA.
- 3'-Phosphoadenylyl sulfate <=> Adenylyl sulfate. 3'-Phosphoadenylyl sulfate + H2O <=> Adenylyl sulfate + Orthophosphate (R00508, EC 3.1.3.7). Catalysed by bifunctional oligoribonuclease and PAP phosphatase NrnA: IZT61_17135.
- D-Galactose <=> D-Tagatose (R13545, EC 5.3.1.4). Catalysed by L-arabinose isomerase: araA.
- UDP-L-arabinose <=> UDP-L-arabinofuranose (R09009, EC 5.4.99.9). Catalysed by UDP-galactopyranose mutase: glf.
- Lactose <=> alpha-D-Glucose + D-Galactose. Lactose + H2O <=> alpha-D-Glucose + D-Galactose (R01678, EC 3.2.1.23). Catalysed by beta-galactosidase: IZT61_02725, IZT61_02730, IZT61_03445, IZT61_03450, IZT61_06625, IZT61_10020, IZT61_13815, IZT61_20260.
- Raffinose <=> Sucrose. Raffinose + H2O <=> D-Galactose + Sucrose (R01103, EC 3.2.1.22). Catalysed by alpha-galactosidase: IZT61_02185.
- Melibiose <=> D-Glucose. Melibiose + H2O <=> D-Galactose + D-Glucose (R01101, EC 3.2.1.22). Catalysed by alpha-galactosidase: IZT61_02185.
- D-Gal alpha 1->6D-Gal alpha 1->6D-Glucose <=> D-Galactose. D-Gal alpha 1->6D-Gal alpha 1->6D-Glucose + H2O <=> D-Galactose + Melibiose (R05549, EC 3.2.1.22). Catalysed by alpha-galactosidase: IZT61_02185.
- Raffinose <=> Stachyose. Stachyose + H2O <=> Raffinose + D-Galactose (R03634, EC 3.2.1.22). Catalysed by alpha-galactosidase: IZT61_02185.
- sn-Glycerol 3-phosphate <=> Glycerone phosphate. sn-Glycerol 3-phosphate + NAD+ <=> Glycerone phosphate + NADH + H+ (R00842, EC 1.1.1.94). Catalysed by glycerol-3-phosphate dehydrogenase (NAD(P)+): IZT61_18675.
- sn-Glycerol 3-phosphate <=> Glycerone phosphate. sn-Glycerol 3-phosphate + NADP+ <=> Glycerone phosphate + NADPH + H+ (R00844, EC 1.1.1.94). Catalysed by glycerol-3-phosphate dehydrogenase (NAD(P)+): IZT61_18675.
- sn-Glycerol 3-phosphate <=> Glycerol. ATP + Glycerol <=> ADP + sn-Glycerol 3-phosphate (R00847, EC 2.7.1.30). Catalysed by glycerol kinase: glpK (IZT61_00555).
- sn-Glycerol 3-phosphate <=> Glycerone phosphate. sn-Glycerol 3-phosphate + FAD <=> Glycerone phosphate + FADH2 (R00848, EC 1.1.5.3). Catalysed by glycerol-3-phosphate dehydrogenase: IZT61_00560.
- sn-Glycerol 3-phosphate <=> 1-Acyl-sn-glycerol 3-phosphate. Acyl phosphate + sn-Glycerol 3-phosphate <=> 1-Acyl-sn-glycerol 3-phosphate + Orthophosphate (R12241, EC 2.3.1.275). Catalysed by acyl phosphate:glycerol-3-phosphate acyltransferase: plsY (IZT61_21690).
- 1,2-Diacyl-sn-glycerol <=> Phosphatidate. ATP + 1,2-Diacyl-sn-glycerol <=> ADP + Phosphatidate (R02240, EC 2.7.1.107). Catalysed by diacylglycerol kinase (ATP): IZT61_00485.
- N-Acetyl-D-glucosamine 6-phosphate <=> D-Glucosamine 6-phosphate. N-Acetyl-D-glucosamine 6-phosphate + H2O <=> D-Glucosamine 6-phosphate + Acetate (R02059, EC 3.5.1.25). Catalysed by N-acetylglucosamine-6-phosphate deacetylase: nagA (IZT61_15125).
- N-Acetyl-D-glucosamine 6-phosphate <=> N-Acetylmuramic acid 6-phosphate. (R)-Lactate + N-Acetyl-D-glucosamine 6-phosphate <=> N-Acetylmuramic acid 6-phosphate + H2O (R08555, EC 4.2.1.126). Catalysed by N-acetylmuramic acid 6-phosphate etherase: murQ (IZT61_10485).
- Lactosylceramide <=> Globotriaosylceramide. H2O + Globotriaosylceramide <=> D-Galactose + Lactosylceramide (R05961, EC 3.2.1.22). Catalysed by alpha-galactosidase: IZT61_02185.
- Globotriaosylceramide <=> Globoside. H2O + Globoside <=> N-Acetyl-D-galactosamine + Globotriaosylceramide (R05963, EC 3.2.1.52). Catalysed by hexosaminidase: IZT61_00480, IZT61_17155, IZT61_18405, IZT61_20165, IZT61_21620.
- GM3 <=> GM2. GM2 + H2O <=> GM3 + N-Acetyl-D-galactosamine (R06004, EC 3.2.1.52). Catalysed by hexosaminidase: IZT61_00480, IZT61_17155, IZT61_18405, IZT61_20165, IZT61_21620.
- 5-Dehydro-4-deoxy-D-glucuronate <=> (4S)-4,6-Dihydroxy-2,5-dioxohexanoate (R04383, EC 5.3.1.17). Catalysed by 4-deoxy-L-threo-5-hexosulose-uronate ketol-isomerase: kduI (IZT61_18290).
- 4-Deoxy-L-threo-hex-4-enopyranuronate <=> 5-Dehydro-4-deoxy-D-glucuronate (R13196, EC 4.2.99.25). Catalysed by unsaturated pyranuronate lyase: IZT61_08035.
- D-Glucose 6-phosphate <=> D-Fructose 6-phosphate (R00771, EC 5.3.1.9). Catalysed by glucose-6-phosphate isomerase: pgi.
- Lactosylceramide <=> Glucosylceramide. Lactosylceramide + H2O <=> Glucosylceramide + D-Galactose (R03355, EC 3.2.1.23). Catalysed by beta-galactosidase: IZT61_02725, IZT61_02730, IZT61_03445, IZT61_03450, IZT61_06625, IZT61_10020, IZT61_13815, IZT61_20260.
- Lactosylceramide sulfate <=> Gangliotriaosylceramide-II3 sulfate. Gangliotriaosylceramide-II3 sulfate + H2O <=> Lactosylceramide sulfate + N-Acetyl-D-galactosamine (R12963, EC 3.2.1.52). Catalysed by hexosaminidase: IZT61_00480, IZT61_17155, IZT61_18405, IZT61_20165, IZT61_21620.
- Glutathione <=> Cys-Gly. Glutathione + H2O <=> Cys-Gly + L-Glutamate (R00494, EC 3.4.19.13). Catalysed by gamma-glutamyltranspeptidase / glutathione hydrolase: ggt (IZT61_15930).
- Cys-Gly <=> Glycine + L-Cysteine. Cys-Gly + H2O <=> L-Cysteine + Glycine (R00899, EC 3.4.11.2). Catalysed by aminopeptidase N: IZT61_11785, IZT61_21375.
- Glutathione <=> (5-L-Glutamyl)-L-amino acid. Glutathione + L-Amino acid <=> Cys-Gly + (5-L-Glutamyl)-L-amino acid (R01262, EC 2.3.2.2). Catalysed by gamma-glutamyltranspeptidase / glutathione hydrolase: ggt.
- R-S-Glutathione <=> R-S-Cysteinylglycine. R-S-Glutathione + H2O <=> R-S-Cysteinylglycine + L-Glutamate (R03916, EC 2.3.2.2). Catalysed by gamma-glutamyltranspeptidase / glutathione hydrolase: ggt.
- R-S-Cysteinylglycine <=> S-Substituted L-cysteine. R-S-Cysteinylglycine + H2O <=> S-Substituted L-cysteine + Glycine (R04951, EC 3.4.11.2). Catalysed by aminopeptidase N: IZT61_11785, IZT61_21375.
- Glutathione disulfide <=> Glutathione. Hydrogen peroxide + 2 Glutathione <=> Glutathione disulfide + 2 H2O (R00274, EC 1.11.1.9). Catalysed by glutathione peroxidase: IZT61_03505, IZT61_21735.
- L-Fucose <=> L-Fuculose (R03163, EC 5.3.1.25, 5.3.1.3). Catalysed by L-fucose/D-arabinose isomerase: IZT61_15865.
- L-Fucono-1,5-lactone <=> L-Fuconate. L-Fucono-1,5-lactone + H2O <=> L-Fuconate (R10689, EC 3.1.1.120). Catalysed by L-fucono-1,5-lactonase: IZT61_02950.
- 4-Hydroxy-2-oxoglutarate <=> Glyoxylate. 4-Hydroxy-2-oxoglutarate <=> Pyruvate + Glyoxylate (R00470, EC 4.1.3.42). Catalysed by 2-dehydro-3-deoxyphosphogluconate aldolase / (4S)-4-hydroxy-2-oxoglutarate aldolase: IZT61_14195.
- L-Asparagine <=> L-Aspartate. L-Asparagine + H2O <=> L-Aspartate + Ammonia (R00485, EC 3.5.1.1). Catalysed by L-asparaginase: IZT61_09505; L-asparaginase / beta-aspartyl-peptidase: IZT61_07725, IZT61_11750.
- ITP <=> IMP. ITP + H2O <=> IMP + Diphosphate (R00720, EC 3.6.1.66). Catalysed by XTP/dITP diphosphohydrolase: IZT61_09780.
- ITP <=> IDP. ATP + IDP <=> ADP + ITP (R00722, EC 2.7.4.6). Catalysed by nucleoside-diphosphate kinase: IZT61_17130.
- Ethanol <=> Acetaldehyde. Ethanol + NADP+ <=> Acetaldehyde + NADPH + H+ (R00746, EC 1.1.1.2). Catalysed by alcohol dehydrogenase (NADP+): IZT61_20265.
- Dolichyl phosphate D-mannose <=> GDP-mannose + Dolichyl phosphate. GDP-mannose + Dolichyl phosphate <=> GDP + Dolichyl phosphate D-mannose (R01009, EC 2.4.1.83). Catalysed by dolichol-phosphate mannosyltransferase: IZT61_02320.
- ADP-ribose <=> D-Ribose 5-phosphate. ADP-ribose + H2O <=> AMP + D-Ribose 5-phosphate (R01054, EC 3.6.1.13, 3.6.1.-). Catalysed by ADP-ribose diphosphatase: IZT61_17530.
- O-Acetyl-L-homoserine <=> L-Homocysteine. O-Acetyl-L-homoserine + Hydrogen sulfide <=> L-Homocysteine + Acetate (R01287, EC 2.5.1.49). Catalysed by O-acetylhomoserine (thiol)-lyase: IZT61_00725.
- 2-Oxosuccinamate <=> Oxaloacetate. 2-Oxosuccinamate + H2O <=> Oxaloacetate + Ammonia (R00348, EC 3.5.1.3). Catalysed by omega-amidase: IZT61_00675.
- 1,4-beta-D-Xylan <=> D-Xylose. D-Xylose + 1,4-beta-D-Xylan <=> 1,4-beta-D-Xylan + H2O (R01433, EC 3.2.1.37). Catalysed by xylan 1,4-beta-xylosidase: IZT61_04055, IZT61_18845.
- D-Xylose <=> D-Xylulose (R01432, EC 5.3.1.5). Catalysed by xylose isomerase: xylA.
- Cob(I)alamin <=> Cobamide coenzyme. ATP + Cob(I)alamin <=> Triphosphate + Cobamide coenzyme (R01492, EC 2.5.1.17). Catalysed by cob(I)alamin adenosyltransferase: IZT61_03325.
- Deoxycytidine <=> dCMP. dCMP + H2O <=> Deoxycytidine + Orthophosphate (R01664, EC 3.1.3.5, 3.1.3.-). Catalysed by 5'-nucleotidase: IZT61_12005; 5'/3'-nucleotidase: surE; pyrimidine 5'-nucleotidase: IZT61_15375.
- Deoxycytidine <=> dCMP. ATP + Deoxycytidine <=> ADP + dCMP (R01666, EC 2.7.1.74). Catalysed by deoxyadenosine/deoxycytidine kinase: IZT61_03350.
- Pyridoxal <=> Pyridoxamine. Pyridoxamine + H2O + Oxygen <=> Pyridoxal + Ammonia + Hydrogen peroxide (R01710, EC 1.4.3.5). Catalysed by pyridoxamine 5'-phosphate oxidase: pdxH.
- Pyridoxal <=> Pyridoxine. Pyridoxine + Oxygen <=> Pyridoxal + Hydrogen peroxide (R01711, EC 1.4.3.5). Catalysed by pyridoxamine 5'-phosphate oxidase: pdxH.
- (R)-S-Lactoylglutathione <=> (R)-Lactate. (R)-S-Lactoylglutathione + H2O <=> Glutathione + (R)-Lactate (R01736, EC 3.1.2.6). Catalysed by hydroxyacylglutathione hydrolase: IZT61_09500, IZT61_14695.
- O-Acetyl-L-homoserine <=> L-Homoserine. Acetyl-CoA + L-Homoserine <=> CoA + O-Acetyl-L-homoserine (R01776, EC 2.3.1.31). Catalysed by homoserine O-acetyltransferase/O-succinyltransferase: metX.
- O-Acetyl-L-homoserine <=> L-Homocysteine. O-Acetyl-L-homoserine + Thiosulfate + Thioredoxin + H+ <=> L-Homocysteine + Sulfite + Thioredoxin disulfide + Acetate (R02026). Catalysed by cystathionine gamma-synthase: IZT61_01855; O-acetylhomoserine (thiol)-lyase: IZT61_00725.
- (S)-Lactaldehyde <=> (S)-Lactate. (S)-Lactaldehyde + NAD+ + H2O <=> (S)-Lactate + NADH + H+ (R01446, EC 1.2.1.22). Catalysed by lactaldehyde dehydrogenase / glycolaldehyde dehydrogenase: aldA.
- Nicotinamide-beta-riboside <=> Nicotinamide. Nicotinamide-beta-riboside + Orthophosphate <=> Nicotinamide + alpha-D-Ribose 1-phosphate (R02294, EC 2.4.2.1). Catalysed by purine-nucleoside phosphorylase: IZT61_18595.
- Nicotinamide-beta-riboside <=> Nicotinamide D-ribonucleotide. Nicotinamide D-ribonucleotide + H2O <=> Nicotinamide-beta-riboside + Orthophosphate (R02323, EC 3.1.3.5). Catalysed by 5'-nucleotidase: IZT61_12005; 5'/3'-nucleotidase: surE.
- Nicotinamide D-ribonucleotide <=> NAD+. ATP + Nicotinamide D-ribonucleotide <=> Diphosphate + NAD+ (R00137, EC 2.7.7.18). Catalysed by nicotinate-nucleotide adenylyltransferase: IZT61_15355.
- Nicotinamide D-ribonucleotide <=> Nicotinate D-ribonucleotide. Nicotinamide D-ribonucleotide + H2O <=> Nicotinate D-ribonucleotide + Ammonia (R02322, EC 3.5.1.42). Catalysed by nicotinamide-nucleotide amidase: IZT61_18475.
- L-Rhamnose <=> L-Rhamnulose (R02437, EC 5.3.1.14). Catalysed by L-rhamnose isomerase / sugar isomerase: IZT61_19090.
- L-Rhamnulose 1-phosphate <=> Glycerone phosphate. L-Rhamnulose 1-phosphate <=> Glycerone phosphate + (S)-Lactaldehyde (R02263, EC 4.1.2.19). Catalysed by rhamnulose-1-phosphate aldolase: rhaD.
- 2,4-Diketo-3-deoxy-L-fuconate <=> (S)-Lactate. 2,4-Diketo-3-deoxy-L-fuconate + H2O <=> (S)-Lactate + Pyruvate (R10691, EC 3.7.1.26). Catalysed by 2,4-didehydro-3-deoxy-L-rhamnonate hydrolase: IZT61_02940.
- Deoxycytidine <=> Deoxyuridine. Deoxycytidine + H2O <=> Deoxyuridine + Ammonia (R02485, EC 3.5.4.5). Catalysed by cytidine deaminase: IZT61_08645.
- Deoxyuridine <=> dUMP. ATP + Deoxyuridine <=> ADP + dUMP (R02099, EC 2.7.1.21). Catalysed by thymidine kinase: IZT61_19125.
- Deoxyuridine <=> dUMP. dUMP + H2O <=> Deoxyuridine + Orthophosphate (R02102, EC 3.1.3.5, 3.1.3.-). Catalysed by 5'-nucleotidase: IZT61_12005; 5'/3'-nucleotidase: surE; pyrimidine 5'-nucleotidase: IZT61_15375.
- Deoxyuridine <=> Uracil. Deoxyuridine + Orthophosphate <=> Uracil + 2-Deoxy-D-ribose 1-phosphate (R02484, EC 2.4.2.3, 2.4.2.1). Catalysed by uridine phosphorylase: IZT61_03125; purine-nucleoside phosphorylase: IZT61_18595.
- (R)-S-Lactoylglutathione <=> Methylglyoxal. (R)-S-Lactoylglutathione <=> Glutathione + Methylglyoxal (R02530, EC 4.4.1.5). Catalysed by lactoylglutathione lyase: IZT61_03000.
- beta-D-Fructose 6-phosphate <=> alpha-D-Glucose 6-phosphate. alpha-D-Glucose 6-phosphate <=> beta-D-Fructose 6-phosphate (R02740, EC 5.3.1.9). Catalysed by glucose-6-phosphate isomerase: pgi.
- 3-Oxoacyl-[acyl-carrier protein] <=> (3R)-3-Hydroxyacyl-[acyl-carrier protein]. (3R)-3-Hydroxyacyl-[acyl-carrier protein] + NADP+ <=> 3-Oxoacyl-[acyl-carrier protein] + NADPH + H+ (R02767, EC 1.1.1.100). Catalysed by 3-oxoacyl-[acyl-carrier protein] reductase: IZT61_16715, IZT61_16720, fabG.
- (3R)-3-Hydroxyacyl-[acyl-carrier protein] <=> trans-2,3-Dehydroacyl-[acyl-carrier protein]. (3R)-3-Hydroxyacyl-[acyl-carrier protein] <=> trans-2,3-Dehydroacyl-[acyl-carrier protein] + H2O (R10208, EC 4.2.1.59). Catalysed by 3-hydroxyacyl-[acyl-carrier-protein] dehydratase: IZT61_21290; UDP-3-O-[3-hydroxymyristoyl] N-acetylglucosamine deacetylase / 3-hydroxyacyl-[acyl-carrier-protein] dehydratase: IZT61_12865.
- UDP-N-acetylmuramoyl-L-alanine <=> UDP-N-acetylmuramoyl-L-alanyl-D-glutamate. ATP + UDP-N-acetylmuramoyl-L-alanine + D-Glutamate <=> ADP + Orthophosphate + UDP-N-acetylmuramoyl-L-alanyl-D-glutamate (R02783, EC 6.3.2.9). Catalysed by UDP-N-acetylmuramoylalanine--D-glutamate ligase: murD (IZT61_07635).
- UDP-N-acetylmuramoyl-L-alanyl-gamma-D-glutamyl-L-lysine <=> UDPMurNAc(oyl-L-Ala-D-gamma-Glu-L-Lys-D-Ala-D-Ala). ATP + UDP-N-acetylmuramoyl-L-alanyl-gamma-D-glutamyl-L-lysine + D-Alanyl-D-alanine <=> ADP + Orthophosphate + UDPMurNAc(oyl-L-Ala-D-gamma-Glu-L-Lys-D-Ala-D-Ala) (R04573, EC 6.3.2.10). Catalysed by Alr-MurF fusion protein: IZT61_20830; UDP-N-acetylmuramoyl-tripeptide--D-alanyl-D-alanine ligase: IZT61_13645.
- UDPMurNAc(oyl-L-Ala-D-gamma-Glu-L-Lys-D-Ala-D-Ala) <=> MurAc(oyl-L-Ala-D-gamma-Glu-L-Lys-D-Ala-D-Ala)-diphospho-undecaprenol. UDPMurNAc(oyl-L-Ala-D-gamma-Glu-L-Lys-D-Ala-D-Ala) + di-trans,poly-cis-Undecaprenyl phosphate <=> UMP + MurAc(oyl-L-Ala-D-gamma-Glu-L-Lys-D-Ala-D-Ala)-diphospho-undecaprenol (R05629, EC 2.7.8.13). Catalysed by phospho-N-acetylmuramoyl-pentapeptide-transferase: IZT61_07640.
- MurAc(oyl-L-Ala-D-gamma-Glu-L-Lys-D-Ala-D-Ala)-diphospho-undecaprenol <=> Undecaprenyl-diphospho-N-acetylmuramoyl-(N-acetylglucosamine)-L-alanyl-gamma-D-glutamyl-L-lysyl-D-alanyl-D-alanine. MurAc(oyl-L-Ala-D-gamma-Glu-L-Lys-D-Ala-D-Ala)-diphospho-undecaprenol + UDP-N-acetyl-alpha-D-glucosamine <=> Undecaprenyl-diphospho-N-acetylmuramoyl-(N-acetylglucosamine)-L-alanyl-gamma-D-glutamyl-L-lysyl-D-alanyl-D-alanine + UDP (R05662, EC 2.4.1.227). Catalysed by UDP-N-acetylglucosamine--N-acetylmuramyl-(pentapeptide) pyrophosphoryl-undecaprenol N-acetylglucosamine transferase: murG.
- XTP <=> Xanthosine 5'-phosphate. XTP + H2O <=> Xanthosine 5'-phosphate + Diphosphate (R02720, EC 3.6.1.66). Catalysed by XTP/dITP diphosphohydrolase: IZT61_09780.
- Pantetheine <=> Pantetheine 4'-phosphate. ATP + Pantetheine <=> ADP + Pantetheine 4'-phosphate (R02971, EC 2.7.1.33). Catalysed by type III pantothenate kinase: IZT61_11865.
- UDP-N-acetylmuramoyl-L-alanine <=> UDP-N-acetylmuramate. ATP + UDP-N-acetylmuramate + L-Alanine <=> ADP + Orthophosphate + UDP-N-acetylmuramoyl-L-alanine (R03193, EC 6.3.2.8). Catalysed by UDP-N-acetylmuramate--alanine ligase: IZT61_07620.
- O-Acetyl-L-homoserine <=> L-Cystathionine. O-Acetyl-L-homoserine + L-Cysteine <=> L-Cystathionine + Acetate (R03217, EC 2.5.1.48). Catalysed by cystathionine gamma-synthase: IZT61_01855.
- 3'-AMP <=> Adenosine. 3'-AMP + H2O <=> Adenosine + Orthophosphate (R01562, EC 3.1.3.6). Catalysed by 5'/3'-nucleotidase: surE.
- 3'-UMP <=> Uridine. 3'-UMP + H2O <=> Uridine + Orthophosphate (R01877, EC 3.1.3.6). Catalysed by 5'/3'-nucleotidase: surE.
- Carbamate <=> Carbamoyl phosphate. ATP + Carbamate <=> ADP + Carbamoyl phosphate (R01395, EC 6.3.5.5). Catalysed by carbamoyl-phosphate synthase large subunit: carB; carbamoyl-phosphate synthase small subunit: carA.
- D-Allose 6-phosphate <=> D-Allulose 6-phosphate (R09030, EC 5.3.1.6). Catalysed by ribose 5-phosphate isomerase B: rpiB.
- Glutaminyl-tRNA <=> L-Glutamine. ATP + L-Glutamine + tRNA(Gln) <=> AMP + Diphosphate + Glutaminyl-tRNA (R03652, EC 6.1.1.18). Catalysed by glutaminyl-tRNA synthetase: IZT61_14335.
- 2-Dehydro-3-deoxy-L-fuconate <=> L-Fuconate. L-Fuconate <=> 2-Dehydro-3-deoxy-L-fuconate + H2O (R03688, EC 4.2.1.68). Catalysed by L-fuconate dehydratase: IZT61_18555.
- Phylloquinone <=> Phylloquinol. Phylloquinone + NADH + H+ <=> Phylloquinol + NAD+ (R03816, EC 1.6.5.2). Catalysed by NAD(P)H dehydrogenase (quinone): IZT61_16675, IZT61_17855.
- Glutaminyl-tRNA <=> L-Glutamyl-tRNA(Gln). Glutaminyl-tRNA + L-Glutamate + Orthophosphate + ADP <=> L-Glutamyl-tRNA(Gln) + L-Glutamine + ATP + H2O (R03905, EC 6.3.5.7). Catalysed by aspartyl-tRNA(Asn)/glutamyl-tRNA(Gln) amidotransferase subunit A: gatA (IZT61_15025); aspartyl-tRNA(Asn)/glutamyl-tRNA(Gln) amidotransferase subunit B: gatB (IZT61_01070); aspartyl-tRNA(Asn)/glutamyl-tRNA(Gln) amidotransferase subunit C: gatC (IZT61_03335).
- 3'-CMP <=> Cytidine. 3'-CMP + H2O <=> Cytidine + Orthophosphate (R02370, EC 3.1.3.6). Catalysed by 5'/3'-nucleotidase: surE.
- Globoside <=> alpha-D-Galactosyl-(1->4)-beta-D-galactosyl-(1->4)-beta-D-glucosyl-(1<->1)-ceramide. alpha-D-Galactosyl-(1->4)-beta-D-galactosyl-(1->4)-beta-D-glucosyl-(1<->1)-ceramide + N-Acetyl-D-galactosamine <=> Globoside + H2O (R04184, EC 3.2.1.52). Catalysed by hexosaminidase: IZT61_00480, IZT61_17155, IZT61_18405, IZT61_20165, IZT61_21620.
- alpha-D-Galactosyl-(1->4)-beta-D-galactosyl-(1->4)-beta-D-glucosyl-(1<->1)-ceramide <=> Lactosylceramide. alpha-D-Galactosyl-(1->4)-beta-D-galactosyl-(1->4)-beta-D-glucosyl-(1<->1)-ceramide + H2O <=> D-Galactose + Lactosylceramide (R03618, EC 3.2.1.22). Catalysed by alpha-galactosidase: IZT61_02185.
- O-1-Alk-1-enyl-2-acyl-sn-glycero-3-phosphoethanolamine <=> 1-Alkenyl-2-acylglycerol. O-1-Alk-1-enyl-2-acyl-sn-glycero-3-phosphoethanolamine + H2O <=> 1-Alkenyl-2-acylglycerol + Ethanolamine phosphate (R07381, EC 3.1.4.3). Catalysed by phospholipase C: IZT61_13165, IZT61_15035.
- N-Acetyl-D-galactosaminyl-(N-acetylneuraminyl)-D-galactosyl-D-glucosylceramide <=> GM3. N-Acetyl-D-galactosaminyl-(N-acetylneuraminyl)-D-galactosyl-D-glucosylceramide + H2O <=> GM3 + N-Acetyl-D-galactosamine (R04586, EC 3.2.1.52). Catalysed by hexosaminidase: IZT61_00480, IZT61_17155, IZT61_18405, IZT61_20165, IZT61_21620.
- GM3 <=> Lactosylceramide. Lactosylceramide + N-Acetylneuraminate <=> GM3 + H2O (R03491, EC 3.2.1.18). Catalysed by sialidase-1: IZT61_04590.
- Se-Methyl-L-selenocysteine <=> Methaneselenol. Se-Methyl-L-selenocysteine + H2O <=> Pyruvate + Ammonia + Methaneselenol (R09366, EC 4.4.1.1). Catalysed by cystathionine gamma-lyase: IZT61_02385.
- L-Selenocysteine <=> L-Selenocystathionine. O-Phosphorylhomoserine + L-Selenocysteine <=> L-Selenocystathionine + Orthophosphate (R04944, EC 2.5.1.48). Catalysed by cystathionine gamma-synthase: IZT61_01855.
- Selenohomocysteine <=> L-Selenomethionine. Selenohomocysteine + 5-Methyltetrahydropteroyltri-L-glutamate <=> L-Selenomethionine + Tetrahydropteroyltri-L-glutamate (R09365, EC 2.1.1.13, 2.1.1.14). Catalysed by 5-methyltetrahydrofolate--homocysteine methyltransferase: metH; 5-methyltetrahydropteroyltriglutamate--homocysteine methyltransferase: metE.
- L-Selenomethionine <=> Methaneselenol. L-Selenomethionine + H2O <=> Methaneselenol + Ammonia + 2-Oxobutanoate (R04770, EC 4.4.1.1). Catalysed by cystathionine gamma-lyase: IZT61_02385.
- L-Selenomethionine <=> Selenomethionyl-tRNA(Met). ATP + L-Selenomethionine + tRNA(Met) <=> AMP + Diphosphate + Selenomethionyl-tRNA(Met) (R04773, EC 6.1.1.10). Catalysed by methionyl-tRNA synthetase: metG (IZT61_12415).
- L-Selenocysteine <=> L-Selenocystathionine. O-Succinyl-L-homoserine + L-Selenocysteine <=> L-Selenocystathionine + Succinate (R04946, EC 2.5.1.48). Catalysed by cystathionine gamma-synthase: IZT61_01855.
- D-Urobilinogen <=> Bilirubin beta-diglucuronide. Bilirubin beta-diglucuronide + 2 H2O + 3 Reduced acceptor <=> D-Urobilinogen + 2 D-Glucuronate + 3 Acceptor (R04979, EC 3.2.1.31). Catalysed by beta-glucuronidase: IZT61_02175, IZT61_03465.
- GA2 <=> Lactosylceramide. GA2 + H2O <=> Lactosylceramide + N-Acetyl-D-galactosamine (R03492, EC 3.2.1.52). Catalysed by hexosaminidase: IZT61_00480, IZT61_17155, IZT61_18405, IZT61_20165, IZT61_21620.
- Guanosine 3'-phosphate <=> Guanosine. Guanosine 3'-phosphate + H2O <=> Guanosine + Orthophosphate (R02148, EC 3.1.3.6). Catalysed by 5'/3'-nucleotidase: surE.
- L-Allothreonine <=> Glycine. L-Allothreonine <=> Glycine + Acetaldehyde (R06171, EC 4.1.2.48). Catalysed by threonine aldolase: IZT61_07450.
- (6Z,9Z,12Z)-Octadecatrienoic acid <=> Linoleate. Linoleate + 2 Reduced ferredoxin + Oxygen + 2 H+ <=> (6Z,9Z,12Z)-Octadecatrienoic acid + 2 Oxidized ferredoxin + 2 H2O (R07063, EC 1.14.19.46). Catalysed by sn-1 linoleoyl-lipid 6-desaturase: IZT61_16130.
- 1D-chiro-Inositol <=> 1-Keto-D-chiro-inositol. 1D-chiro-Inositol + NAD+ <=> 1-Keto-D-chiro-inositol + NADH + H+ (R09951, EC 1.1.1.369). Catalysed by myo-inositol 2-dehydrogenase / D-chiro-inositol 1-dehydrogenase: IZT61_22055.
- Linamarin <=> Acetone cyanohydrin. Linamarin + H2O <=> Acetone cyanohydrin + beta-D-Glucose (R10040, EC 3.2.1.21). Catalysed by beta-glucosidase: IZT61_02160, IZT61_03455, bglX; beta-glucosidase: IZT61_18645.
- L-Allothreonine <=> L-2-Amino-3-oxobutanoic acid. L-Allothreonine + NADP+ <=> L-2-Amino-3-oxobutanoic acid + NADPH + H+ (R10851, EC 1.1.1.381). Catalysed by 3-hydroxy acid dehydrogenase / malonic semialdehyde reductase: IZT61_19655.
- (S)-2-Aminobutanoate <=> 2-Oxobutanoate. (S)-2-Aminobutanoate + 2-Oxoglutarate <=> 2-Oxobutanoate + L-Glutamate (R10991, EC 2.6.1.42). Catalysed by branched-chain amino acid aminotransferase: ilvE, IZT61_14570, IZT61_21830.
- H. pylori KDO2-lipid IVA <=> Stearoyl-KDO2-lipid IVA. Octadecanoyl-[acyl-carrier protein] + H. pylori KDO2-lipid IVA <=> Stearoyl-KDO2-lipid IVA + Acyl-carrier protein (R12193, EC 2.3.1.-). Catalysed by Kdo2-lipid IVA lauroyltransferase/acyltransferase: IZT61_03080, IZT61_12440.
- Acyl-[acyl-carrier protein] <=> Acyl phosphate. Acyl-[acyl-carrier protein] + Orthophosphate <=> Acyl phosphate + Acyl-carrier protein (R12240, EC 2.3.1.274). Catalysed by phosphate acyltransferase: plsX (IZT61_11195).
- Daidzin <=> Daidzein. Daidzin + H2O <=> Daidzein + beta-D-Glucose (R13051, EC 3.2.1.21). Catalysed by beta-glucosidase: IZT61_02160, IZT61_03455, bglX; beta-glucosidase: IZT61_18645.
- beta-L-Fucopyranose <=> L-Fucono-1,5-lactone. beta-L-Fucopyranose + NADP+ <=> L-Fucono-1,5-lactone + NADPH + H+ (R13105, EC 1.1.1.435). Catalysed by L-fucose dehydrogenase: IZT61_02665.
- Acyl-[acyl-carrier protein] + Malonyl-[acyl-carrier protein] <=> 3-Oxoacyl-[acyl-carrier protein] + CO2 + Acyl-carrier protein (R02768, EC 2.3.1.179). Catalysed by 3-oxoacyl-[acyl-carrier-protein] synthase II: fabF, IZT61_21285.

Other genes on the map
- IZT61_06260: c-type cytochrome [K00406]
- IZT61_18695: acyl-CoA desaturase [K00507; EC 1.14.19.1]
- atpB (IZT61_10735): F0F1 ATP synthase subunit A [K02108]
- atpF (IZT61_10725): F0F1 ATP synthase subunit B [K02109]
- atpE (IZT61_10730): ATP synthase F0 subunit C [K02110]
- IZT61_10715: F0F1 ATP synthase subunit alpha [K02111; EC 7.1.2.2, 7.2.2.1]
- IZT61_07945: F0F1 ATP synthase subunit beta [K02112; EC 7.1.2.2, 7.2.2.1]
- atpH (IZT61_10720): ATP synthase F1 subunit delta [K02113]
- atpC (IZT61_07950): ATP synthase F1 subunit epsilon [K02114]
- atpG (IZT61_10710): ATP synthase F1 subunit gamma [K02115]
- IZT61_15600: cbb3-type cytochrome c oxidase subunit I [K02274; EC 7.1.1.9]
- IZT61_15595: cytochrome c oxidase subunit II [K02275; EC 7.1.1.9]
- IZT61_15615: heme-copper oxidase subunit III [K02276; EC 7.1.1.9]
- IZT61_15620: cytochrome c oxidase subunit 3 [K02276; EC 7.1.1.9]
- IZT61_15625: cytochrome C oxidase subunit IV family protein [K02277; EC 7.1.1.9]
- nagB (IZT61_12600): glucosamine-6-phosphate deaminase [K02564; EC 3.5.99.6]
- IZT61_07650: transpeptidase family protein [K03587; EC 3.4.16.4]
- mtgA (IZT61_18990): monofunctional biosynthetic peptidoglycan transglycosylase [K03814; EC 2.4.99.28]
- IZT61_20450: NAD(P)/FAD-dependent oxidoreductase [K03885; EC 1.6.5.9]
- IZT61_01470: penicillin-binding protein [K05366; EC 2.4.99.28, 3.4.16.4]
- IZT61_10755: transglycosylase domain-containing protein [K05366; EC 2.4.99.28, 3.4.16.4]
- pbpC (IZT61_02615): penicillin-binding protein 1C [K05367; EC 2.4.99.28]
- mrdA (IZT61_19140): penicillin-binding protein 2 [K05515; EC 3.4.16.4]
- IZT61_12920: D-alanyl-D-alanine carboxypeptidase [K07259; EC 3.4.16.4, 3.4.21.-]
- dacB (IZT61_18745): D-alanyl-D-alanine carboxypeptidase/D-alanyl-D-alanine-endopeptidase [K07259; EC 3.4.16.4, 3.4.21.-]
- IZT61_18790: c-type cytochrome [K08738]
- crtI (IZT61_17310): phytoene desaturase [K10210; EC 1.14.99.44]
- ccoN (IZT61_06270): cytochrome-c oxidase, cbb3-type subunit I [K15862; EC 7.1.1.9]
- IZT61_07805: VCBS repeat-containing protein [K21162]
- IZT61_09805: serine hydrolase [K21469; EC 3.4.16.4]

Modules complete in this genome
- Valine/isoleucine biosynthesis, pyruvate => valine / 2-oxobutanoate => isoleucine (M00019)
- Tryptophan biosynthesis, chorismate => tryptophan (M00023)
- C10-C20 isoprenoid biosynthesis, bacteria (M00364)
- Histidine biosynthesis, PRPP => histidine (M00026)
- Methionine degradation (M00035)
- De novo purine biosynthesis, PRPP + glutamine => IMP (M00048)
- Adenine ribonucleotide biosynthesis, IMP => ADP,ATP (M00049)
- Guanine ribonucleotide biosynthesis, IMP => GDP,GTP (M00050)
- Pyrimidine ribonucleotide biosynthesis, UMP => UDP/UTP,CDP/CTP (M00052)
- Deoxyribonucleotide biosynthesis, ADP/GDP/CDP/UDP => dATP/dGTP/dCTP/dUTP (M00053)
- beta-Oxidation, acyl-CoA synthesis (M00086)
- Cysteine biosynthesis, homocysteine + serine => cysteine (M00338)
- NADH:quinone oxidoreductase, prokaryotes (M00144)
- Citrate cycle, first carbon oxidation, oxaloacetate => 2-oxoglutarate (M00010)
- Citrate cycle, second carbon oxidation, 2-oxoglutarate => oxaloacetate (M00011)
- Glycolysis, core module involving three-carbon compounds (M00002)
- Gluconeogenesis, oxaloacetate => fructose-6P (M00003)
- Pentose phosphate pathway (Pentose phosphate cycle) (M00004)
- PRPP biosynthesis, ribose-5P => PRPP (M00005)
- Pentose phosphate pathway, oxidative phase, glucose-6P => ribulose-5P (M00006)
- Glycolysis (Embden-Meyerhof pathway), glucose => pyruvate (M00001)
- NAD biosynthesis, aspartate => quinolinate => NAD (M00115)
- Pentose phosphate pathway, non-oxidative phase, fructose-6P => ribose-5P (M00007)
- Citrate cycle (TCA cycle, Krebs cycle) (M00009)
- Proline biosynthesis, glutamate => proline (M00015)
- Threonine biosynthesis, aspartate => homoserine => threonine (M00018)
- Coenzyme A biosynthesis, pantothenate => CoA (M00120)
- Heme biosynthesis, plants and bacteria, glutamate => heme (M00121)
- Biotin biosynthesis, pimeloyl-ACP/CoA => biotin (M00123)
- C5 isoprenoid biosynthesis, non-mevalonate pathway (M00096)
- Lycopene biosynthesis, geranylgeranyl-PP => lycopene (M00097)
- Assimilatory sulfate reduction, sulfate => H2S (M00176)
- Cytochrome c oxidase, prokaryotes (M00155)
- Glycine cleavage system (M00621)
- Galactose degradation, Leloir pathway, galactose => alpha-D-glucose-1P (M00632)
- UDP-Gal biosynthesis, Gal => UDP-Gal (M00554)
- Isoleucine biosynthesis, threonine => 2-oxobutanoate => isoleucine (M00570)
- Galacturonate degradation, bacteria, galacturonate => pyruvate + glyceraldehyde-3P (M00631)
- F-type ATPase, prokaryotes and chloroplasts (M00157)
- Phosphate acetyltransferase-acetate kinase pathway, acetyl-CoA => acetate (M00579)
- Leucine biosynthesis, 2-oxoisovalerate => 2-oxoisocaproate (M00432)
- Fatty acid biosynthesis, initiation (M00082)
- Fatty acid biosynthesis, elongation (M00083)
- CAM (Crassulacean acid metabolism), dark (M00168)
- Pyruvate oxidation, pyruvate => acetyl-CoA (M00307)
- Phosphatidylethanolamine (PE) biosynthesis, PA => PS => PE (M00093)
- dTDP-L-Rha biosynthesis, Glc-1P => dTDP-L-Rha (M00793)
- Glycogen biosynthesis, glucose-1P => glycogen/starch (M00854)
- Lipoic acid biosynthesis, plants and bacteria, octanoyl-ACP => dihydrolipoyl-E2/H (M00881)
- Proline degradation, proline => glutamate (M00970)
- Guanine ribonucleotide degradation, GMP => Urate (M00959)
- GDP-L-Fuc biosynthesis, GDP-Man => GDP-L-Fuc (M01016)
- UDP-GlcA/GalA biosynthesis, UDP-Glc => UDP-GlcA => UDP-GalA (M00999)
- Astaxanthin biosynthesis, beta-carotene => astaxanthin (M01044)
- UDP-Galf biosynthesis, UDP-Glc => UDP-Galf (M01004)
- GDP-Man biosynthesis, Fru-6P => GDP-Man (M01000)
